ModelinRefCondition_phpyr_c (bgoli/cbmpy-dev): Alternate Carbon Metabolism
Organism: an organism or community that the file does not name
19 reactions.
The model file names no subsystems; reactions are grouped by the subsystem or pathway that their identifiers have in BiGG, VMH, KEGG or MetaCyc, so a group may be only a fragment of its pathway.

1. UDPglucose--hexose-1-phosphate uridylyltransferase, EC 2.7.7.12
   alpha-D-Galactose 1-phosphate + UDPglucose ⇌ UDPgalactose + D-Glucose 1-phosphate  (cytosol)

2. phosphoglucomutase, EC 5.4.2.2, 5.4.2.5, 5.4.2.8
   D-Glucose 1-phosphate ⇌ D-Glucose 6-phosphate  (cytosol)

3. UDPglucose 4-epimerase, EC 5.1.3.2
   UDPglucose ⇌ UDPgalactose  (cytosol)

4. lacaldehyde reductase (S-propane-1,2-diol forming), EC 1.1.1.77
   H+ + NADH + L-Lactaldehyde ⇌ NAD+ + (S)-Propane-1,2-diol  (cytosol)

5. D-fructokinase // D-fructose(D-mannose)kinase // fructokinase // fructokinase (phosphorylating), EC 2.7.1.1, 2.7.1.4
   ATP + D-Fructose → ADP + H+ + D-Fructose 6-phosphate  (cytosol)

6. mannose-6-phosphate isomerase, EC 5.3.1.8
   D-Mannose 6-phosphate ⇌ D-Fructose 6-phosphate  (cytosol)

7. phosphopentomutase, EC 5.4.2, 5.4.2.2, 5.4.2.7
   alpha-D-Ribose 1-phosphate ⇌ alpha-D-Ribose 5-phosphate  (cytosol)

8. Phosphoglycolate phosphatase, EC 3.1.3.18
   H2O + 2-Phosphoglycolate → Phosphate + Glycolate  (cytosol)

9. phosphomannomutase, EC 5.4.2.8
   D-Mannose 1-phosphate ⇌ D-Mannose 6-phosphate  (cytosol)

10. Deoxyribokinase, EC 2.7.1.15
   ATP + Deoxyribose → ADP + H+ + 2-Deoxy-D-ribose 5-phosphate  (cytosol)

11. deoxyribose-phosphate aldolase, EC 4.1.2.4
   2-Deoxy-D-ribose 5-phosphate → Acetaldehyde + Glyceraldehyde 3-phosphate  (cytosol)

12. alcohol dehydrogenase (glycerol), EC 1.1.1.21, 1.1.1.72
   H+ + NADH + D-Glyceraldehyde ⇌ NAD+ + Glycerol  (cytosol)

13. Glycerol dehydrogenase, EC 1.1.1.6
   NAD+ + Glycerol → H+ + NADH + Dihydroxyacetone  (cytosol)

14. glycerol kinase, EC 2.7.1.30
   ATP + Glycerol → ADP + H+ + Glycerol 3-phosphate  (cytosol)

15. glycerol-3-phosphate dehydrogenase (NAD), EC 1.1.1.94
   NAD+ + Glycerol 3-phosphate ⇌ H+ + NADH + Dihydroxyacetone phosphate  (cytosol)

16. Phosphofructokinase (2), EC 2.7.1.11, 2.7.1.144, 2.7.1.56
   ATP + D-Tagatose 6-phosphate → ADP + H+ + D-Tagatose 1,6-biphosphate  (cytosol)

17. Cytidine hydrolase, EC 3.2.2.3, 3.2.2.8
   H2O + Cytidine → Cytosine + D-Ribose  (cytosol)

18. ribokinase, EC 2.7.1.15
   ATP + D-Ribose → ADP + H+ + alpha-D-Ribose 5-phosphate  (cytosol)

19. tartronate semialdehyde reductase, EC 1.1.1, 1.1.1.60
   H+ + NADH + 2-Hydroxy-3-oxopropanoate ⇌ NAD+ + (R)-Glycerate  (cytosol)